One subsystem of Lactobacillus salivarius strain CCuG47171 (Tjmoutinho/Lactobacillus), a genome-scale metabolic model of Ligilactobacillus salivarius: 7 reactions and 8 genes.
The model file names no subsystems; reactions are grouped by the subsystem or pathway that their identifiers have in BiGG, VMH, KEGG or MetaCyc, so a group may be only a fragment of its pathway.

1. rxn04723, EC 1.2.1.-
   H2O + NAD + 3-Methylsalicylaldehyde <-> NADH + 2 H+ + 3-Methylsalicylate  (cytosol)
   Genes: 1624__SBML_DOT=SBML_DOT__peg_._1454

2. (2-naphthyl)methanol:NAD+ oxidoreductase, EC 1.1.1.1
   NAD + (2-Naphthyl)methanol <-> NADH + H+ + 2-Naphthaldehyde  (cytosol)
   Genes: 1624__SBML_DOT=SBML_DOT__peg_._1116 or 1624__SBML_DOT=SBML_DOT__peg_._1215 or 1624__SBML_DOT=SBML_DOT__peg_._1328 or 1624__SBML_DOT=SBML_DOT__peg_._1382 or 1624__SBML_DOT=SBML_DOT__peg_._1539 or 1624__SBML_DOT=SBML_DOT__peg_._2099 or 1624__SBML_DOT=SBML_DOT__peg_._910

3. rxn04737, EC 1.2.1.-
   H2O + NAD + 2-Naphthaldehyde <-> NADH + 2 H+ + 2-Naphthoic acid  (cytosol)
   Genes: 1624__SBML_DOT=SBML_DOT__peg_._1454

4. salicylaldehyde:NAD+ oxidoreductase, EC 1.2.1.-, 1.2.1.65
   H2O + NAD + Salicylaldehyde <-> NADH + 2 H+ + SALC  (cytosol)
   Genes: 1624__SBML_DOT=SBML_DOT__peg_._1454

5. 1-hydroxymethylnaphthalene:NAD+ oxidoreductase, EC 1.1.1.1
   NAD + 1-Naphthalenemethanol <-> NADH + H+ + 1-Naphthaldehyde  (cytosol)
   Genes: 1624__SBML_DOT=SBML_DOT__peg_._1116 or 1624__SBML_DOT=SBML_DOT__peg_._1215 or 1624__SBML_DOT=SBML_DOT__peg_._1328 or 1624__SBML_DOT=SBML_DOT__peg_._1382 or 1624__SBML_DOT=SBML_DOT__peg_._1539 or 1624__SBML_DOT=SBML_DOT__peg_._2099 or 1624__SBML_DOT=SBML_DOT__peg_._910

6. rxn04727, EC 1.2.1.-
   H2O + NAD + 1-Naphthaldehyde <-> NADH + 2 H+ + 1-Naphthoic acid  (cytosol)
   Genes: 1624__SBML_DOT=SBML_DOT__peg_._1454

7. rxn04744, EC 1.2.1.-
   H2O + NAD + 4-Hydroxymethylsalicylaldehyde <-> NADH + 2 H+ + 4-Hydroxymethylsalicylate  (cytosol)
   Genes: 1624__SBML_DOT=SBML_DOT__peg_._1454

Genes: 1624__SBML_DOT=SBML_DOT__peg_._1454, 1624__SBML_DOT=SBML_DOT__peg_._1116, 1624__SBML_DOT=SBML_DOT__peg_._1215, 1624__SBML_DOT=SBML_DOT__peg_._1328, 1624__SBML_DOT=SBML_DOT__peg_._1382, 1624__SBML_DOT=SBML_DOT__peg_._1539, 1624__SBML_DOT=SBML_DOT__peg_._2099, 1624__SBML_DOT=SBML_DOT__peg_._910

Subsystem: Naphthalene degradation